Pathway: Butanoate metabolism - Tropheryma whipplei TW08/27
KEGG pathway tws00650
Organism: Tropheryma whipplei TW08/27 (Prokaryotes > Bacteria > Actinomycetota > Tropheryma)
Genes are placed on KEGG's reference pathway by orthology. The organism may not use every step.
Class: Metabolism > Carbohydrate metabolism

Reactions
  4-Aminobutanoate <=> Succinate semialdehyde. 4-Aminobutanoate + 2-Oxoglutarate <=> Succinate semialdehyde + L-Glutamate (R01648, EC 2.6.1.19). Catalysed by 4-aminobutyrate aminotransferase / (S)-3-amino-2-methylpropionate transaminase / 5-aminovalerate transaminase: gabT (TW652).
  Propan-2-ol <=> Acetone. Propan-2-ol + NAD+ <=> Acetone + NADH + H+ (R10703, EC 1.1.1.-). Catalysed by alcohol dehydrogenase: adh (TW445).
  Pyruvate => (S)-2-Acetolactate. (S)-2-Acetolactate + CO2 <=> 2 Pyruvate (R00226, EC 2.2.1.6). Catalysed by acetolactate synthase I/II/III large subunit: ilvB (TW567); acetolactate synthase I/III small subunit: ilvN (TW566).
